Cardiolipin Biosynthesis CL(i-12:0/15:0/i-19:0/23:0) (SMP0679869)

Organism: Rattus norvegicus
Category: Metabolite Pathway / Metabolic
Propagated by homology from SMP0232583

Description:
Cardiolipin (CL) is an important component of the inner mitochondrial membrane where it constitutes about 20% of the total lipid composition. It is essential for the optimal function of numerous enzymes that are involved in mitochondrial energy metabolism (Wikipedia). Cardiolipin biosynthesis occurs mainly in the mitochondria, but there also exists an alternative synthesis route for CDP-diacylglycerol that takes place in the endoplasmic reticulum. This second route may supplement this pathway. All membrane-localized enzymes are coloured dark green in the image. First, dihydroxyacetone phosphate (or glycerone phosphate) from glycolysis is used by the cytosolic enzyme glycerol-3-phosphate dehydrogenase [NAD(+)] to synthesize sn-glycerol 3-phosphate. Second, the mitochondrial outer membrane enzyme glycerol-3-phosphate acyltransferase esterifies an acyl-group to the sn-1 position of sn-glycerol 3-phosphate to form 1-acyl-sn-glycerol 3-phosphate (lysophosphatidic acid or LPA). Third, the enzyme 1-acyl-sn-glycerol-3-phosphate acyltransferase converts LPA into phosphatidic acid (PA or 1,2-diacyl-sn-glycerol 3-phosphate) by esterifying an acyl-group to the sn-2 position of the glycerol backbone. PA is then transferred to the inner mitochondrial membrane to continue cardiolipin synthesis. Fourth, magnesium-dependent phosphatidate cytidylyltransferase catalyzes the conversion of PA into CDP-diacylglycerol. Fifth, CDP-diacylglycerol--glycerol-3-phosphate 3-phosphatidyltransferase synthesizes phosphatidylglycerophosphate (PGP). Sixth, phosphatidylglycerophosphatase and protein-tyrosine phosphatase dephosphorylates PGP to form phosphatidylglycerol (PG). Last, cardiolipin synthase catalyzes the synthesis of cardiolipin by transferring a phosphatidyl group from a second CDP-diacylglycerol to PG. It requires a divalent metal cation cofactor.

References:
PMID 15057822, PMID 22673903, PMID 15489334, PMID 15632090